One subsystem of 1952106.0 (lanl/friendlyNets), a genome-scale metabolic model of Lachnospiraceae bacterium UBA5899: 5 reactions and 4 genes.
The model file names no subsystems; reactions are grouped by the subsystem or pathway that their identifiers have in BiGG, VMH, KEGG or MetaCyc, so a group may be only a fragment of its pathway.

1. sn-Glycero-3-phosphocholine glycerophosphohydrolase, EC 3.1.4.2, 3.1.4.46
   Glycerophosphocholine + H2O => Choline + H+ + Glycerol-3-phosphate  (cytosol)
   Genes: MCX4267082.1 or MCX4268260.1 or MCX4269676.1

2. sn-Glycerol-3-phosphate:NADP+ 2-oxidoreductase, EC 1.1.1.94
   NADP + Glycerol-3-phosphate <=> Glycerone-phosphate + NADPH + H+  (cytosol)
   Genes: MCX4268431.1

3. sn-Glycerol-3-phosphate:NAD+ 2-oxidoreductase, EC 1.1.1.8, 1.1.1.94
   NAD + Glycerol-3-phosphate <=> NADH + H+ + Glycerone-phosphate  (cytosol)
   Genes: MCX4268431.1

4. CDPglycerol phosphoglycerohydrolase, EC 3.6.1.16
   CMP + 2 H+ + Glycerol-3-phosphate => H2O + CDPglycerol  (cytosol)

5. sn-Glycero-3-phosphoethanolamine glycerophosphohydrolase, EC 3.1.4.2, 3.1.4.46
   H2O + Glycerophosphoethanolamine => Aminoethanol + H+ + Glycerol-3-phosphate  (cytosol)
   Genes: MCX4267082.1 or MCX4268260.1 or MCX4269676.1

Genes: MCX4268431.1, MCX4267082.1, MCX4268260.1, MCX4269676.1

Subsystem: Glycerophospholipid metabolism